Pathway: Biosynthesis of cofactors - Cupriavidus basilensis (part 1 of 2)
KEGG pathway cbw01240
Organism: Cupriavidus basilensis (Prokaryotes > Bacteria > Betaproteobacteria > Cupriavidus)
Genes are placed on KEGG's reference pathway by orthology. The organism may not use every step.
Class: Pathway map

## Heme biosynthesis, plants and bacteria, glutamate => heme (module M00121, complete in this genome)
1. L-Glutamate => L-Glutamyl-tRNA(Glu). tRNA(Glu) + L-Glutamate + ATP <=> L-Glutamyl-tRNA(Glu) + Diphosphate + AMP (R05578, EC 6.1.1.17). Catalysed by glutamyl-tRNA synthetase: RR42_m2709.
2. L-Glutamyl-tRNA(Glu) => (S)-4-Amino-5-oxopentanoate. L-Glutamyl-tRNA(Glu) + NADPH + H+ <=> (S)-4-Amino-5-oxopentanoate + tRNA(Glu) + NADP+ (R04109, EC 1.2.1.70). Catalysed by glutamyl-tRNA reductase: RR42_m3757.
3. (S)-4-Amino-5-oxopentanoate => 5-Aminolevulinate. 5-Aminolevulinate <=> (S)-4-Amino-5-oxopentanoate (R02272, EC 5.4.3.8). Catalysed by glutamate-1-semialdehyde 2,1-aminomutase: RR42_m0876, RR42_m3217.
4. 5-Aminolevulinate => Porphobilinogen. 2 5-Aminolevulinate <=> Porphobilinogen + 2 H2O (R00036, EC 4.2.1.24). Catalysed by porphobilinogen synthase: RR42_m3879.
5. Porphobilinogen => Hydroxymethylbilane. 4 Porphobilinogen + H2O <=> Hydroxymethylbilane + 4 Ammonia (R00084, EC 2.5.1.61). Catalysed by hydroxymethylbilane synthase: RR42_m3239.
6. Hydroxymethylbilane => Uroporphyrinogen III. Hydroxymethylbilane <=> Uroporphyrinogen III + H2O (R03165, EC 4.2.1.75). Catalysed by uroporphyrinogen III methyltransferase / synthase: RR42_m3238.
7. Uroporphyrinogen III => Coproporphyrinogen III. Uroporphyrinogen III <=> Coproporphyrinogen III + 4 CO2 (R03197, EC 4.1.1.37). Catalysed by uroporphyrinogen decarboxylase: RR42_m4100.
8. Coproporphyrinogen III => Protoporphyrinogen IX. Coproporphyrinogen III + Oxygen <=> Protoporphyrinogen IX + 2 CO2 + 2 H2O (R03220, EC 1.3.3.3). Catalysed by coproporphyrinogen III oxidase: RR42_m0977. Alternatively: Coproporphyrinogen III + 2 S-Adenosyl-L-methionine <=> Protoporphyrinogen IX + 2 CO2 + 2 L-Methionine + 2 5'-Deoxyadenosine (R06895, EC 1.3.98.3). Catalysed by oxygen-independent coproporphyrinogen III oxidase: RR42_m4073.
9. Protoporphyrinogen IX => Protoporphyrin. Protoporphyrinogen IX + 3 Oxygen <=> Protoporphyrin + 3 Hydrogen peroxide (R03222, EC 1.3.3.4). Catalysed by protoporphyrinogen/coproporphyrinogen III oxidase: RR42_s3283. Alternatively: Protoporphyrinogen IX + 3 Acceptor <=> Protoporphyrin + 3 Reduced acceptor (R12605, EC 1.3.99.-). Catalysed by protoporphyrinogen IX oxidase: RR42_m3567.
10. Protoporphyrin => Heme. Protoporphyrin + Fe2+ <=> Heme + 2 H+ (R00310, EC 4.98.1.1). Catalysed by protoporphyrin/coproporphyrin ferrochelatase: RR42_m1224.

## Cobalamin biosynthesis, cobyrinate a,c-diamide => cobalamin (module M00122, complete in this genome)
1. Cob(II)yrinate a,c diamide => Adenosyl cobyrinate a,c diamide. 2 ATP + 2 Cob(II)yrinate a,c diamide + [Reduced NADPH---hemoprotein reductase] <=> 2 Triphosphate + 2 Adenosyl cobyrinate a,c diamide + [Oxidized NADPH---hemoprotein reductase] (R12184, EC 2.5.1.17). Catalysed by cob(I)alamin adenosyltransferase: RR42_m3517; cob(I)alamin adenosyltransferase: RR42_m3285.
2. Adenosyl cobyrinate a,c diamide => Adenosyl cobyrinate hexaamide. Adenosyl cobyrinate a,c diamide + 4 L-Glutamine + 4 ATP + 4 H2O <=> Adenosyl cobyrinate hexaamide + 4 L-Glutamate + 4 Orthophosphate + 4 ADP (R05225, EC 6.3.5.10). Catalysed by adenosylcobyric acid synthase: RR42_m3275.
3. Adenosyl cobyrinate hexaamide => Adenosyl cobinamide. ATP + Adenosyl cobyrinate hexaamide + (R)-1-Aminopropan-2-ol <=> ADP + Orthophosphate + Adenosyl cobinamide (R07302, EC 6.3.1.10). Catalysed by cobalamin biosynthesis protein CobC: RR42_m3278; adenosylcobinamide-phosphate synthase: RR42_m3006, RR42_m3277.
4. Adenosyl cobinamide => Adenosyl cobinamide phosphate. Adenosyl cobinamide + ATP <=> Adenosyl cobinamide phosphate + ADP (R05221, EC 2.7.1.156). Catalysed by adenosylcobinamide kinase / adenosylcobinamide-phosphate guanylyltransferase: RR42_m3276. Alternatively: Adenosyl cobinamide + GTP <=> Adenosyl cobinamide phosphate + GDP (R06558, EC 2.7.1.156). Catalysed by adenosylcobinamide kinase / adenosylcobinamide-phosphate guanylyltransferase: RR42_m3276.
  Alternative to steps 3-4: Adenosyl cobyrinate hexaamide => Adenosyl cobinamide phosphate. Adenosyl cobyrinate hexaamide + D-1-Aminopropan-2-ol O-phosphate + ATP <=> Adenosyl cobinamide phosphate + ADP + Orthophosphate (R06529, EC 6.3.1.10). Catalysed by cobalamin biosynthesis protein CobC: RR42_m3278; adenosylcobinamide-phosphate synthase: RR42_m3006, RR42_m3277.
5. Adenosyl cobinamide phosphate => Adenosine-GDP-cobinamide. Adenosyl cobinamide phosphate + GTP <=> Adenosine-GDP-cobinamide + Diphosphate (R05222, EC 2.7.7.62). Catalysed by adenosylcobinamide kinase / adenosylcobinamide-phosphate guanylyltransferase: RR42_m3276.
6. New starting compound: Dimethylbenzimidazole => N1-(5-Phospho-alpha-D-ribosyl)-5,6-dimethylbenzimidazole. Nicotinate D-ribonucleotide + Dimethylbenzimidazole <=> Nicotinate + N1-(5-Phospho-alpha-D-ribosyl)-5,6-dimethylbenzimidazole + H+ (R04148, EC 2.4.2.21). Catalysed by nicotinate-nucleotide--dimethylbenzimidazole phosphoribosyltransferase: RR42_m3284.
7. N1-(5-Phospho-alpha-D-ribosyl)-5,6-dimethylbenzimidazole => alpha-Ribazole. N1-(5-Phospho-alpha-D-ribosyl)-5,6-dimethylbenzimidazole + H2O <=> alpha-Ribazole + Orthophosphate (R04594, EC 3.1.3.73). Catalysed by alpha-ribazole phosphatase: RR42_m3282.
8. Adenosine-GDP-cobinamide + alpha-Ribazole => Cobamide coenzyme. Cobamide coenzyme + GMP <=> Adenosine-GDP-cobinamide + alpha-Ribazole (R05223, EC 2.7.8.26). Catalysed by adenosylcobinamide-GDP ribazoletransferase: RR42_m3283.

## Ubiquinone biosynthesis, O2-independent, prokaryotes, chorismate (+ polyprenyl-PP) => ubiquinol (module M00989, complete in this genome)
1. Chorismate <=> 4-Hydroxybenzoate. 4-Hydroxybenzoate + Pyruvate <=> Chorismate (R01302, EC 4.1.3.40). Catalysed by chorismate lyase: RR42_m3595.
2. 4-Hydroxybenzoate + all-trans-Polyprenyl diphosphate => 4-Hydroxy-3-polyprenylbenzoate. all-trans-Polyprenyl diphosphate + 4-Hydroxybenzoate <=> 4-Hydroxy-3-polyprenylbenzoate + Diphosphate (R05000, EC 2.5.1.39). Catalysed by 4-hydroxybenzoate polyprenyltransferase: RR42_m3534.
3. 4-Hydroxy-3-polyprenylbenzoate => 2-Polyprenylphenol. 2-Polyprenylphenol + CO2 <=> 4-Hydroxy-3-polyprenylbenzoate (R04985, EC 4.1.1.98). Catalysed by 4-hydroxy-3-polyprenylbenzoate decarboxylase: RR42_m3174; flavin prenyltransferase: RR42_m3762, RR42_s1961.
4. 2-Polyprenylphenol => 2-Polyprenyl-6-hydroxyphenol. 2-Polyprenylphenol + Prephenate + Acceptor <=> 2-Polyprenyl-6-hydroxyphenol + Phenylpyruvate + CO2 + Reduced acceptor (R13439, EC 1.97.1.15). Catalysed by 2-(all-trans-polyprenyl)phenol 6-hydroxylase (prephenate) UbiU: RR42_m1763; 2-(all-trans-polyprenyl)phenol 6-hydroxylase (prephenate) UbiV: RR42_m1764.
5. 2-Polyprenyl-6-hydroxyphenol => 2-Polyprenyl-6-methoxyphenol. 2-Polyprenyl-6-hydroxyphenol + S-Adenosyl-L-methionine <=> 2-Polyprenyl-6-methoxyphenol + S-Adenosyl-L-homocysteine (R08769, EC 2.1.1.222). Catalysed by 2-polyprenyl-6-hydroxyphenyl methylase / 3-demethylubiquinone-9 3-methyltransferase: RR42_m0917.
6. 2-Polyprenyl-6-methoxyphenol => 2-Methoxy-6-all-trans-polyprenyl-1,4-benzoquinol. 2-Polyprenyl-6-methoxyphenol + Prephenate + Acceptor <=> 2-Methoxy-6-all-trans-polyprenyl-1,4-benzoquinol + Phenylpyruvate + CO2 + Reduced acceptor (R13440, EC 1.97.1.15). Catalysed by 2-(all-trans-polyprenyl)phenol 6-hydroxylase (prephenate) UbiU: RR42_m1763; 2-(all-trans-polyprenyl)phenol 6-hydroxylase (prephenate) UbiV: RR42_m1764.
7. 2-Methoxy-6-all-trans-polyprenyl-1,4-benzoquinol => 5-Methoxy-2-methyl-3-(all-trans-polyprenyl)benzene-1,4-diol. S-Adenosyl-L-methionine + 2-Methoxy-6-all-trans-polyprenyl-1,4-benzoquinol <=> S-Adenosyl-L-homocysteine + 5-Methoxy-2-methyl-3-(all-trans-polyprenyl)benzene-1,4-diol (R09737, EC 2.1.1.201). Catalysed by demethylmenaquinone methyltransferase / 2-methoxy-6-polyprenyl-1,4-benzoquinol methylase: RR42_m0493.
8. 5-Methoxy-2-methyl-3-(all-trans-polyprenyl)benzene-1,4-diol => 3-Demethylubiquinol. 5-Methoxy-2-methyl-3-(all-trans-polyprenyl)benzene-1,4-diol + Prephenate + Acceptor <=> 3-Demethylubiquinol + Phenylpyruvate + CO2 + Reduced acceptor (R13441, EC 1.97.1.15). Catalysed by 2-(all-trans-polyprenyl)phenol 6-hydroxylase (prephenate) UbiU: RR42_m1763; 2-(all-trans-polyprenyl)phenol 6-hydroxylase (prephenate) UbiV: RR42_m1764.
9. 3-Demethylubiquinol => Ubiquinol. S-Adenosyl-L-methionine + 3-Demethylubiquinol <=> S-Adenosyl-L-homocysteine + Ubiquinol (R12657, EC 2.1.1.64). Catalysed by 2-polyprenyl-6-hydroxyphenyl methylase / 3-demethylubiquinone-9 3-methyltransferase: RR42_m0917.

## Tetrahydrofolate biosynthesis, GTP => THF (module M00126, complete in this genome)
1. GTP => Formamidopyrimidine nucleoside triphosphate. GTP + H2O <=> Formamidopyrimidine nucleoside triphosphate (R00428, EC 3.5.4.16). Catalysed by GTP cyclohydrolase IA: RR42_s2841; GTP cyclohydrolase IB: RR42_m3050.
2. Formamidopyrimidine nucleoside triphosphate => 2,5-Diaminopyrimidine nucleoside triphosphate. Formamidopyrimidine nucleoside triphosphate + H2O <=> 2,5-Diaminopyrimidine nucleoside triphosphate + Formate (R05046, EC 3.5.4.16). Catalysed by GTP cyclohydrolase IA: RR42_s2841; GTP cyclohydrolase IB: RR42_m3050.
3. 2,5-Diaminopyrimidine nucleoside triphosphate <=> 2,5-Diamino-6-(5'-triphosphoryl-3',4'-trihydroxy-2'-oxopentyl)-amino-4-oxopyrimidine (R05048, EC 3.5.4.16). Catalysed by GTP cyclohydrolase IA: RR42_s2841; GTP cyclohydrolase IB: RR42_m3050.
4. 2,5-Diamino-6-(5'-triphosphoryl-3',4'-trihydroxy-2'-oxopentyl)-amino-4-oxopyrimidine => 7,8-Dihydroneopterin 3'-triphosphate. 7,8-Dihydroneopterin 3'-triphosphate + H2O <=> 2,5-Diamino-6-(5'-triphosphoryl-3',4'-trihydroxy-2'-oxopentyl)-amino-4-oxopyrimidine (R04639, EC 3.5.4.16). Catalysed by GTP cyclohydrolase IA: RR42_s2841; GTP cyclohydrolase IB: RR42_m3050.
5. 7,8-Dihydroneopterin 3'-triphosphate => Dihydroneopterin phosphate. 7,8-Dihydroneopterin 3'-triphosphate + H2O <=> Dihydroneopterin phosphate + Diphosphate (R04638, EC 3.6.1.67). Catalysed by dihydroneopterin triphosphate diphosphatase: RR42_m0508.
6. Dihydroneopterin phosphate => 7,8-Dihydroneopterin. Reaction R04621. No gene is listed for this step.
7. 7,8-Dihydroneopterin => 6-(Hydroxymethyl)-7,8-dihydropterin. 7,8-Dihydroneopterin <=> Glycolaldehyde + 6-(Hydroxymethyl)-7,8-dihydropterin (R03504, EC 4.1.2.25). Catalysed by 7,8-dihydroneopterin aldolase/epimerase/oxygenase: RR42_m0290.
8. 6-(Hydroxymethyl)-7,8-dihydropterin => 6-Hydroxymethyl-7,8-dihydropterin diphosphate. ATP + 6-(Hydroxymethyl)-7,8-dihydropterin <=> AMP + 6-Hydroxymethyl-7,8-dihydropterin diphosphate (R03503, EC 2.7.6.3). Catalysed by 2-amino-4-hydroxy-6-hydroxymethyldihydropteridine diphosphokinase: RR42_m3509.
9. From the product of step 7: 6-(Hydroxymethyl)-7,8-dihydropterin => Dihydropteroate. 6-(Hydroxymethyl)-7,8-dihydropterin + 4-Aminobenzoate <=> Dihydropteroate + H2O (R03066, EC 2.5.1.15). Catalysed by dihydropteroate synthase: RR42_m2736.
10. From the product of step 8: 6-Hydroxymethyl-7,8-dihydropterin diphosphate => Dihydropteroate. 6-Hydroxymethyl-7,8-dihydropterin diphosphate + 4-Aminobenzoate <=> Diphosphate + Dihydropteroate (R03067, EC 2.5.1.15). Catalysed by dihydropteroate synthase: RR42_m2736.
11. Dihydropteroate => Dihydrofolate. ATP + Dihydropteroate + L-Glutamate <=> ADP + Orthophosphate + Dihydrofolate (R02237, EC 6.3.2.12, 6.3.2.17). Catalysed by dihydrofolate synthase / folylpolyglutamate synthase: RR42_m2911.
12. Dihydrofolate <=> Tetrahydrofolate. Tetrahydrofolate + NAD+ <=> Dihydrofolate + NADH + H+ (R00936, EC 1.5.1.3). Catalysed by dihydrofolate reductase: RR42_m2997. Alternatively: Tetrahydrofolate + NADP+ <=> Dihydrofolate + NADPH + H+ (R00939, EC 1.5.1.3). Catalysed by dihydrofolate reductase: RR42_m2997.

## NAD biosynthesis, aspartate => quinolinate => NAD (module M00115, complete in this genome)
1. L-Aspartate => Iminoaspartate. L-Aspartate + Oxygen <=> Iminoaspartate + Hydrogen peroxide (R00481, EC 1.4.3.16). Catalysed by L-aspartate oxidase: RR42_m3462, RR42_s0725. Alternatively: L-Aspartate + NAD+ <=> Iminoaspartate + NADH + H+ (R07410, EC 1.4.1.21). Catalysed by aspartate dehydrogenase: RR42_m2774. Alternatively: L-Aspartate + NADP+ <=> Iminoaspartate + NADPH + H+ (R07407, EC 1.4.1.21). Catalysed by aspartate dehydrogenase: RR42_m2774.
2. Iminoaspartate => Quinolinate. Quinolinate + 2 H2O + Orthophosphate <=> Iminoaspartate + Glycerone phosphate (R04292, EC 2.5.1.72). Catalysed by quinolinate synthase: RR42_m3464.
3. Quinolinate => Nicotinate D-ribonucleotide. Nicotinate D-ribonucleotide + Diphosphate + CO2 <=> Quinolinate + 5-Phospho-alpha-D-ribose 1-diphosphate (R03348, EC 2.4.2.19). Catalysed by nicotinate-nucleotide pyrophosphorylase (carboxylating): RR42_m3463, RR42_s0086.
4. Nicotinate D-ribonucleotide => Deamino-NAD+. ATP + Nicotinate D-ribonucleotide <=> Diphosphate + Deamino-NAD+ (R03005, EC 2.7.7.18). Catalysed by nicotinate-nucleotide adenylyltransferase: RR42_m0976.
5. Deamino-NAD+ => NAD+. ATP + Deamino-NAD+ + L-Glutamine + H2O <=> AMP + Diphosphate + NAD+ + L-Glutamate (R00257, EC 6.3.5.1). Catalysed by NAD+ synthase (glutamine-hydrolysing): RR42_s3022.

## Pyrimidine ribonucleotide biosynthesis, UMP => UDP/UTP,CDP/CTP (module M00052, complete in this genome)
1. UMP <=> UDP. ATP + UMP <=> ADP + UDP (R00158, EC 2.7.4.22). Catalysed by uridylate kinase: RR42_m2401.
2. UDP <=> UTP. ATP + UDP <=> ADP + UTP (R00156, EC 2.7.4.6). Catalysed by nucleoside-diphosphate kinase: RR42_m2667.
3. UTP => CTP. ATP + UTP + Ammonia <=> ADP + Orthophosphate + CTP (R00571, EC 6.3.4.2). Catalysed by CTP synthase: RR42_m1272. Alternatively: ATP + UTP + L-Glutamine + H2O <=> ADP + Orthophosphate + CTP + L-Glutamate (R00573, EC 6.3.4.2). Catalysed by CTP synthase: RR42_m1272.
4. CTP <=> CDP. ATP + CDP <=> ADP + CTP (R00570, EC 2.7.4.6). Catalysed by nucleoside-diphosphate kinase: RR42_m2667.

## Coenzyme A biosynthesis, pantothenate => CoA (module M00120, complete in this genome)
1. Pantothenate => D-4'-Phosphopantothenate. ATP + Pantothenate <=> ADP + D-4'-Phosphopantothenate (R03018, EC 2.7.1.33). Catalysed by type III pantothenate kinase: RR42_m0137.
2. D-4'-Phosphopantothenate => (R)-4'-Phosphopantothenoyl-L-cysteine. CTP + D-4'-Phosphopantothenate + L-Cysteine <=> CMP + Diphosphate + (R)-4'-Phosphopantothenoyl-L-cysteine (R04231, EC 6.3.2.5). Catalysed by phosphopantothenoylcysteine decarboxylase / phosphopantothenate---cysteine ligase: RR42_m3478.
3. (R)-4'-Phosphopantothenoyl-L-cysteine => Pantetheine 4'-phosphate. (R)-4'-Phosphopantothenoyl-L-cysteine <=> Pantetheine 4'-phosphate + CO2 (R03269, EC 4.1.1.36). Catalysed by phosphopantothenoylcysteine decarboxylase / phosphopantothenate---cysteine ligase: RR42_m3478.
4. Pantetheine 4'-phosphate => Dephospho-CoA. ATP + Pantetheine 4'-phosphate <=> Diphosphate + Dephospho-CoA (R03035, EC 2.7.7.3). Catalysed by pantetheine-phosphate adenylyltransferase: RR42_m0407.
5. Dephospho-CoA => CoA. ATP + Dephospho-CoA <=> ADP + CoA (R00130, EC 2.7.1.24). Catalysed by dephospho-CoA kinase: RR42_m3663.

## Biotin biosynthesis, pimeloyl-ACP/CoA => biotin (module M00123, complete in this genome)
1. Pimeloyl-[acyl-carrier protein] => 8-Amino-7-oxononanoate. Pimeloyl-[acyl-carrier protein] + L-Alanine <=> 8-Amino-7-oxononanoate + Acyl-carrier protein + CO2 (R10124, EC 2.3.1.47). Catalysed by 8-amino-7-oxononanoate synthase: RR42_m0186, RR42_m2045.
2. New starting compound: Pimeloyl-CoA => 8-Amino-7-oxononanoate. Pimeloyl-CoA + L-Alanine <=> 8-Amino-7-oxononanoate + CoA + CO2 (R03210, EC 2.3.1.47). Catalysed by 8-amino-7-oxononanoate synthase: RR42_m0186, RR42_m2045.
3. 8-Amino-7-oxononanoate => 7,8-Diaminononanoate. S-Adenosyl-L-methionine + 8-Amino-7-oxononanoate <=> S-Adenosyl-4-methylthio-2-oxobutanoate + 7,8-Diaminononanoate (R03231, EC 2.6.1.62). Catalysed by adenosylmethionine---8-amino-7-oxononanoate aminotransferase: RR42_m0185.
4. 7,8-Diaminononanoate => Dethiobiotin. ATP + 7,8-Diaminononanoate + CO2 <=> ADP + Orthophosphate + Dethiobiotin (R03182, EC 6.3.3.3). Catalysed by dethiobiotin synthetase: RR42_m0187.
5. Dethiobiotin => Biotin. Dethiobiotin + Sulfur donor + 2 S-Adenosyl-L-methionine + 2 e- + 2 H+ <=> Biotin + 2 L-Methionine + 2 5'-Deoxyadenosine (R01078, EC 2.8.1.6). Catalysed by biotin synthase: RR42_m0188.

## Molybdenum cofactor biosynthesis, GTP => molybdenum cofactor (module M00880, complete in this genome)
1. GTP => (8S)-3',8-Cyclo-7,8-dihydroguanosine 5'-triphosphate. GTP + S-Adenosyl-L-methionine + Reduced acceptor <=> (8S)-3',8-Cyclo-7,8-dihydroguanosine 5'-triphosphate + 5'-Deoxyadenosine + L-Methionine + Acceptor (R09394, EC 4.1.99.22). Catalysed by GTP 3',8-cyclase: RR42_m1759, RR42_m2876.
2. (8S)-3',8-Cyclo-7,8-dihydroguanosine 5'-triphosphate => Precursor Z. (8S)-3',8-Cyclo-7,8-dihydroguanosine 5'-triphosphate + H2O <=> Precursor Z + Diphosphate (R11372, EC 4.6.1.17). Catalysed by cyclic pyranopterin monophosphate synthase: RR42_m0644.
3. Precursor Z => Molybdopterin. Precursor Z + 2 Thiocarboxy-[sulfur-carrier protein] <=> Molybdopterin + 2 Sulfur-carrier protein (R09395, EC 2.8.1.12). Catalysed by molybdopterin synthase catalytic subunit: RR42_m2534.
4. Molybdopterin => Adenylated molybdopterin. ATP + Molybdopterin <=> Diphosphate + Adenylated molybdopterin (R09726, EC 2.7.7.75). Catalysed by molybdopterin adenylyltransferase: RR42_m3000.
5. Adenylated molybdopterin => Molybdoenzyme molybdenum cofactor. Adenylated molybdopterin + Molybdate <=> Molybdoenzyme molybdenum cofactor + AMP + H2O (R09735, EC 2.10.1.1). Catalysed by molybdopterin molybdotransferase: RR42_m2536, RR42_m2878.

## Adenine ribonucleotide biosynthesis, IMP => ADP,ATP (module M00049, complete in this genome)
1. IMP => N6-(1,2-Dicarboxyethyl)-AMP. GTP + IMP + L-Aspartate <=> GDP + Orthophosphate + N6-(1,2-Dicarboxyethyl)-AMP (R01135, EC 6.3.4.4). Catalysed by adenylosuccinate synthase: RR42_m2652.
2. N6-(1,2-Dicarboxyethyl)-AMP => AMP. N6-(1,2-Dicarboxyethyl)-AMP <=> Fumarate + AMP (R01083, EC 4.3.2.2). Catalysed by adenylosuccinate lyase: RR42_m3553.
3. AMP => ADP. ATP + AMP <=> 2 ADP (R00127, EC 2.7.4.3). Catalysed by adenylate kinase: RR42_m0709.
4. ADP => ATP. ATP + NDP <=> ADP + Nucleoside triphosphate (R00331, EC 2.7.4.6). Catalysed by nucleoside-diphosphate kinase: RR42_m2667.

## Lipoic acid biosynthesis, plants and bacteria, octanoyl-ACP => dihydrolipoyl-E2/H (module M00881, complete in this genome)
1. Octanoyl-[acp] => [Lipoyl-carrier protein E2]-N6-octanoyl-L-lysine. Octanoyl-[acp] + Lipoyl-carrier protein E2 <=> [Lipoyl-carrier protein E2]-N6-octanoyl-L-lysine + Acyl-carrier protein (R12427, EC 2.3.1.181). Catalysed by lipoyl(octanoyl) transferase: RR42_m0122.
2. [Lipoyl-carrier protein E2]-N6-octanoyl-L-lysine => Enzyme N6-(dihydrolipoyl)lysine. [Lipoyl-carrier protein E2]-N6-octanoyl-L-lysine + [Fe-S] cluster scaffold protein carrying a [4Fe-4S]2+ cluster + 2 S-Adenosyl-L-methionine + 2 Reduced [2Fe-2S] ferredoxin + 8 H+ <=> Enzyme N6-(dihydrolipoyl)lysine + [Fe-S] cluster scaffold protein + 2 Hydrogen sulfide + 4 Fe2+ + 2 L-Methionine + 2 5'-Deoxyadenosine + 2 Oxidized [2Fe-2S] ferredoxin (R12423, EC 2.8.1.8). Catalysed by lipoyl synthase: RR42_m0123.
3. From the substrate of step 1: Octanoyl-[acp] => [Glycine cleavage system H]-N6-octanoyl-L-lysine. Octanoyl-[acp] + Glycine cleavage system H <=> [Glycine cleavage system H]-N6-octanoyl-L-lysine + Acyl-carrier protein (R12428, EC 2.3.1.181). Catalysed by lipoyl(octanoyl) transferase: RR42_m0122.
4. [Glycine cleavage system H]-N6-octanoyl-L-lysine => Dihydrolipoylprotein. [Glycine cleavage system H]-N6-octanoyl-L-lysine + [Fe-S] cluster scaffold protein carrying a [4Fe-4S]2+ cluster + 2 S-Adenosyl-L-methionine + 2 Reduced [2Fe-2S] ferredoxin + 8 H+ <=> Dihydrolipoylprotein + [Fe-S] cluster scaffold protein + 2 Hydrogen sulfide + 4 Fe2+ + 2 L-Methionine + 2 5'-Deoxyadenosine + 2 Oxidized [2Fe-2S] ferredoxin (R12424, EC 2.8.1.8). Catalysed by lipoyl synthase: RR42_m0123.

## Glutathione biosynthesis, glutamate => glutathione (module M00118, complete in this genome)
1. L-Glutamate => gamma-L-Glutamyl-L-cysteine. ATP + L-Glutamate + L-Cysteine <=> ADP + Orthophosphate + gamma-L-Glutamyl-L-cysteine (R00894, EC 6.3.2.2). Catalysed by glutamate---cysteine ligase: RR42_m0361.
2. gamma-L-Glutamyl-L-cysteine => Glutathione. ATP + gamma-L-Glutamyl-L-cysteine + Glycine <=> ADP + Orthophosphate + Glutathione (R00497, EC 6.3.2.3). Catalysed by glutathione synthase: RR42_m0362.

## Pimeloyl-ACP biosynthesis, BioC-BioH pathway, malonyl-ACP => pimeloyl-ACP (module M00572, partly present)
1. Malonyl-[acyl-carrier protein] => Malonyl-[acp] methyl ester. S-Adenosyl-L-methionine + Malonyl-[acyl-carrier protein] <=> S-Adenosyl-L-homocysteine + Malonyl-[acp] methyl ester (R09543, EC 2.1.1.197). Catalysed by malonyl-CoA O-methyltransferase: RR42_m0380.
2. Malonyl-[acp] methyl ester => 3-Ketoglutaryl-[acp] methyl ester. Malonyl-[acp] methyl ester + Malonyl-[acyl-carrier protein] <=> 3-Ketoglutaryl-[acp] methyl ester + CO2 + Acyl-carrier protein (R10115, EC 2.3.1.179, 2.3.1.41). Catalysed by 3-oxoacyl-[acyl-carrier-protein] synthase I: RR42_s2173; 3-oxoacyl-[acyl-carrier-protein] synthase II: RR42_m2860, RR42_s2170.
3. 3-Ketoglutaryl-[acp] methyl ester => 3-Hydroxyglutaryl-[acp] methyl ester. 3-Ketoglutaryl-[acp] methyl ester + NADPH + H+ <=> 3-Hydroxyglutaryl-[acp] methyl ester + NADP+ (R10116, EC 1.1.1.100). Catalysed by 3-oxoacyl-[acyl-carrier protein] reductase: RR42_m0987, RR42_m2862, RR42_m3332, RR42_m3418, RR42_m3594, RR42_s0196, RR42_s0217, RR42_s0885, RR42_s1513, RR42_s1868, RR42_s2171, RR42_s2324, RR42_s3162.
4. 3-Hydroxyglutaryl-[acp] methyl ester => Enoylglutaryl-[acp] methyl ester. 3-Hydroxyglutaryl-[acp] methyl ester <=> Enoylglutaryl-[acp] methyl ester + H2O (R10117, EC 4.2.1.59). Catalysed by 3-hydroxyacyl-[acyl-carrier-protein] dehydratase: RR42_m2392.
5. Enoylglutaryl-[acp] methyl ester => Glutaryl-[acp] methyl ester. Enoylglutaryl-[acp] methyl ester + NADPH + H+ <=> Glutaryl-[acp] methyl ester + NADP+ (R10118, EC 1.3.1.10). Catalysed by enoyl-[acyl-carrier protein] reductase I: RR42_m0787, RR42_m2717.
6. Glutaryl-[acp] methyl ester => 3-Ketopimeloyl-[acp] methyl ester. Glutaryl-[acp] methyl ester + Malonyl-[acyl-carrier protein] <=> 3-Ketopimeloyl-[acp] methyl ester + CO2 + Acyl-carrier protein (R10119, EC 2.3.1.179, 2.3.1.41). Catalysed by 3-oxoacyl-[acyl-carrier-protein] synthase I: RR42_s2173; 3-oxoacyl-[acyl-carrier-protein] synthase II: RR42_m2860, RR42_s2170.
7. 3-Ketopimeloyl-[acp] methyl ester => 3-Hydroxypimeloyl-[acp] methyl ester. 3-Ketopimeloyl-[acp] methyl ester + NADPH + H+ <=> 3-Hydroxypimeloyl-[acp] methyl ester + NADP+ (R10120, EC 1.1.1.100). Catalysed by 3-oxoacyl-[acyl-carrier protein] reductase: RR42_m0987, RR42_m2862, RR42_m3332, RR42_m3418, RR42_m3594, RR42_s0196, RR42_s0217, RR42_s0885, RR42_s1513, RR42_s1868, RR42_s2171, RR42_s2324, RR42_s3162.
8. 3-Hydroxypimeloyl-[acp] methyl ester => Enoylpimeloyl-[acp] methyl ester. 3-Hydroxypimeloyl-[acp] methyl ester <=> Enoylpimeloyl-[acp] methyl ester + H2O (R10121, EC 4.2.1.59). Catalysed by 3-hydroxyacyl-[acyl-carrier-protein] dehydratase: RR42_m2392.
9. Enoylpimeloyl-[acp] methyl ester => Pimeloyl-[acyl-carrier protein] methyl ester. Enoylpimeloyl-[acp] methyl ester + NADPH + H+ <=> Pimeloyl-[acyl-carrier protein] methyl ester + NADP+ (R10122, EC 1.3.1.10). Catalysed by enoyl-[acyl-carrier protein] reductase I: RR42_m0787, RR42_m2717.
10. Pimeloyl-[acyl-carrier protein] methyl ester => Pimeloyl-[acyl-carrier protein]. Reaction R09725. No gene is listed for this step.
